AGORA2 Streptococcus constellatus subsp constellatus SK53: Fatty acid oxidation
Organism: Streptococcus constellatus subsp constellatus SK53
8 reactions and 4 genes.

reaction | equation | compartment | EC | gene rule | PMID
acetyl-CoA C-acyltransferase (butanoyl-CoA) (r) | Acetyl-CoA + Butanoyl-CoA <-> 3-Oxohexanoyl-CoA + CoA | cytosol | 2.3.1.16 | g.24158.CDS.238 or g.24158.CDS.238 | -
acetyl-CoA C-acyltransferase (hexanoyl-CoA) (r) | Acetyl-CoA + Hexanoyl-CoA (n-C6:0CoA) <-> 3-Oxooctanoyl-CoA + CoA | cytosol | 2.3.1.16 | g.24158.CDS.238 | -
acetyl-CoA C-acyltransferase (octanoyl-CoA) (r) | Acetyl-CoA + Octanoyl-CoA (n-C8:0CoA) <-> 3-Oxodecanoyl-CoA + CoA | cytosol | 2.3.1.16 | g.24158.CDS.238 | -
acetyl-CoA C-acyltransferase (decanoyl-CoA) (r) | Acetyl-CoA + Decanoyl-CoA (n-C10:0CoA) <-> 3-Oxododecanoyl-CoA + CoA | cytosol | 2.3.1.16 | g.24158.CDS.238 | -
acetyl-CoA C-acyltransferase (dodecanoyl-CoA) (r) | Acetyl-CoA + Dodecanoyl-CoA (n-C12:0CoA) <-> 3-Oxotetradecanoyl-CoA + CoA | cytosol | 2.3.1.16 | g.24158.CDS.238 | -
acetyl-CoA C-acyltransferase (tetradecanoyl-CoA) (r) | Acetyl-CoA + Tetradecanoyl-CoA (n-C14:0CoA) <-> 3-oxopalmitoyl-CoA(4-) + CoA | cytosol | 2.3.1.16 | g.24158.CDS.238 | -
Acetyl Coenzyme A Acp Transacylase | acyl carrier protein + Acetyl-CoA <-> Acetyl-ACP + CoA | cytosol | 2.3.1.38 | g.24158.CDS.528 and g.24158.CDS.317 | -
Malonyl Coenzyme A-Acp Transacylase | acyl carrier protein + Malonyl-CoA <-> CoA + Malonyl-[acyl-carrier protein] | cytosol | 2.3.1.85 | g.24158.CDS.901 | -